Histidine Biosynthesis (SMP0644320)

Organism: Brevundimonas bacteroides DSM 4726
Category: Metabolite Pathway / Metabolic
Propagated by homology from SMP0000830

Summary:
Histidine biosynthesis starts with a product of PRPP biosynthesis pathway, phosphoribosyl pyrophosphate which interacts with a hydrogen ion through an ATP phosphoribosyltransferase resulting in an pyrophosphate and a phosphoribosyl-ATP. The phosphoribosyl-ATP interacts with water through a phosphoribosyl-AMP cyclohydrolase / phosphoribosyl-ATP pyrophosphatase resulting in the release of pyrophosphate, hydrogen ion and a phosphoribosyl-AMP. The same enzyme proceeds to interact with phosphoribosyl-AMP and water resulting in a 1-(5'-Phosphoribosyl)-5-amino-4-imidazolecarboxamide. The product is then isomerized by a N-(5'-phospho-L-ribosyl-formimino)-5-amino-1-(5'-phosphoribosyl)-4-imidazolecarboxamide isomerase resulting in a PhosphoribosylformiminoAICAR-phosphate, which reacts with L-glutamine through an imidazole glycerol phosphate synthase resulting in a L-glutamic acid, hydrogen ion, 5-aminoimidazole-4-carboxamide and a D-erythro-imidazole-glycerol-phosphate. D-erythro-imidazole-glycerol-phosphate reacts with a imidazoleglycerol-phosphate dehydratase / histidinol-phosphatase, dehydrating the compound and resulting in a imidazole acetol-phosphate. Next, imidazole acetol-phosphate reacts with L-glutamic acid through a histidinol-phosphate aminotransferase, releasing oxoglutaric acid and L-histidinol-phosphate. The latter compound interacts with water and a imidazoleglycerol-phosphate dehydratase / histidinol-phosphatase resulting in L-histidinol and phosphate. L-histidinol interacts with a NAD-driven histidinol dehydrogenase resulting in a Histidinal. Histidinal in turn reacts with water in a NAD driven histidinal dehydrogenase resulting in L-Histidine. L-Histidine then represses ATP phosphoribosyltransferase, regulation its own biosynthesis.